One subsystem of AGORA2 Pseudomonas stutzeri DSM 10701, a genome-scale metabolic model of Pseudomonas stutzeri DSM 10701, version 2.01: 10 reactions and 12 genes.
Reactions are grouped by the subsystem they have in other AGORA2 strains.

reaction | equation | compartment | EC | gene rule | PMID
glutamate racemase | D-Glutamate ⇌ L-glutamate | cytoplasm | 5.1.1.3 | 1123519.7.2970.peg | -
4-aminobutyrate transaminase | 4-Aminobutanoate + 2-Oxoglutarate ⇌ L-glutamate + Succinic semialdehyde | cytoplasm | 2.6.1.19 | PSJM300_RS03350 | -
L-Alanine Transaminase | 2-Oxoglutarate + L-alanine ⇌ L-glutamate + Pyruvate | cytoplasm | 2.6.1.2 | - | -
Glutamine Synthetase | ATP + L-glutamate + Ammonium → ADP + L-glutamine + H+ + phosphate | cytoplasm | 6.3.1.2 | 1123519.7.3586_18.peg | -
L-Glutamate:NADP+ oxidoreductase (transaminating) | 2 L-glutamate + NADP+ ⇌ 2-Oxoglutarate + L-glutamine + H+ + NADPH | cytoplasm | 1.4.1.13 | (PSJM300_RS02725 or PSJM300_RS14565 or PSJM300_RS04485) and PSJM300_RS02730 | -
glutamate dehydrogenase (NADP) | L-glutamate + H2O + NADP+ ⇌ 2-Oxoglutarate + H+ + NADPH + Ammonium | cytoplasm | 1.4.1.4 | 1123519.7.3356_8.peg | -
glutamate synthase (NADH2) | 2-Oxoglutarate + L-glutamine + H+ + NADH → 2 L-glutamate + NAD+ | cytoplasm | 1.4.1.13 | 1123519.7.555_1.peg or 1123519.7.556_2.peg | -
glutamate dehydrogenase (NAD) | L-glutamate + H2O + NAD+ → 2-Oxoglutarate + H+ + NADH + Ammonium | cytoplasm | 1.4.1.4 | 1123519.7.1656_7.peg | -
1-pyrroline-5-carboxylate dehydrogenase | 1-Pyrroline-5-carboxylate + 2 H2O + NAD+ → L-glutamate + H+ + NADH | cytoplasm | 1.5.1.12 | PSJM300_RS00610 | -
1-pyrroline-5-carboxylate dehydrogenase | L-Glutamate 5-semialdehyde + H2O + NAD+ → L-glutamate + 2 H+ + NADH | cytoplasm | 1.5.1.12 | PSJM300_RS00610 | -

Genes: PSJM300_RS03350, 1123519.7.3586_18.peg, 1123519.7.1656_7.peg, 1123519.7.3356_8.peg, PSJM300_RS02725, PSJM300_RS14565, PSJM300_RS04485, PSJM300_RS02730, 1123519.7.2970.peg, 1123519.7.555_1.peg, 1123519.7.556_2.peg, PSJM300_RS00610

Subsystem: Glutamate metabolism